metacyc:L-ascorbate degradation II (bacterial, aerobic) in Escherichia coli K-12
Subsystem of Escherichia coli str. K-12 substr. MG1655 merged with RP_model_1_1 (brsynth/rptools), a genome-scale metabolic model of Escherichia coli K-12. It holds 5 reactions and 8 genes.
The model file names no subsystems; reactions are grouped by the subsystem or pathway that their identifiers have in BiGG, VMH, KEGG or MetaCyc, so a group may be only a fragment of its pathway.

reaction | equation | compartment | EC | gene rule | PMID
R3141C59B | D-xylulose 5-phosphate ⇌ L-ribulose 5-phosphate | cytoplasm | 5.1.3.4 | ARAD_ECOLI or SGBE_ECOLI or ULAF_ECOLI | -
RA653A78A | H(+) + NADH + 2,3-diketogulonate → 3-dehydro-L-gulonate + NAD(+) | cytoplasm | 1.1.1.130 | DLGD_ECOLI | -
R32061F11 | ATP + 3-dehydro-L-gulonate → H(+) + 3-dehydro-L-gulonate 6-phosphate + ADP | cytoplasm | 2.7.1.53 | LYXK_ECOLI | -
R79087A0D | H(+) + 3-dehydro-L-gulonate 6-phosphate → L-xylulose 5-phosphate + CO2 | cytoplasm | 4.1.1.85 | SGBH_ECOLI or ULAD_ECOLI | -
R6B50E9D9 | L-xylulose 5-phosphate → L-ribulose 5-phosphate | cytoplasm | 5.-.-.-, 5.1.3.22 | ULAE_ECOLI | -